# Cardiolipin Biosynthesis CL(i-14:0/15:0/16:0/16:0) (SMP0232970)

Organism: Homo sapiens
Category: Metabolite Pathway / Metabolic

## Summary
Cardiolipin (CL) is an important component of the inner mitochondrial membrane where it constitutes about 20% of the total lipid composition. It is essential for the optimal function of numerous enzymes that are involved in mitochondrial energy metabolism (Wikipedia). Cardiolipin biosynthesis occurs mainly in the mitochondria, but there also exists an alternative synthesis route for CDP-diacylglycerol that takes place in the endoplasmic reticulum. This second route may supplement this pathway. All membrane-localized enzymes are coloured dark green in the image. First, dihydroxyacetone phosphate (or glycerone phosphate) from glycolysis is used by the cytosolic enzyme glycerol-3-phosphate dehydrogenase [NAD(+)] to synthesize sn-glycerol 3-phosphate. Second, the mitochondrial outer membrane enzyme glycerol-3-phosphate acyltransferase esterifies an acyl-group to the sn-1 position of sn-glycerol 3-phosphate to form 1-acyl-sn-glycerol 3-phosphate (lysophosphatidic acid or LPA). Third, the enzyme 1-acyl-sn-glycerol-3-phosphate acyltransferase converts LPA into phosphatidic acid (PA or 1,2-diacyl-sn-glycerol 3-phosphate) by esterifying an acyl-group to the sn-2 position of the glycerol backbone. PA is then transferred to the inner mitochondrial membrane to continue cardiolipin synthesis. Fourth, magnesium-dependent phosphatidate cytidylyltransferase catalyzes the conversion of PA into CDP-diacylglycerol. Fifth, CDP-diacylglycerol--glycerol-3-phosphate 3-phosphatidyltransferase synthesizes phosphatidylglycerophosphate (PGP). Sixth, phosphatidylglycerophosphatase and protein-tyrosine phosphatase dephosphorylates PGP to form phosphatidylglycerol (PG). Last, cardiolipin synthase catalyzes the synthesis of cardiolipin by transferring a phosphatidyl group from a second CDP-diacylglycerol to PG. It requires a divalent metal cation cofactor.

## References
PMID 16678169, PMID 21173190, PMID 22409430, PMID 18238778, PMID 16460752, PMID 24549054, PMID 7772607, PMID 14702039, PMID 17974005